Cardiolipin Biosynthesis CL(i-15:0/18:2(9Z,11Z)/i-24:0/a-25:0) (SMP0242474, PW244226)

Organism: Homo sapiens
Category: Metabolite Pathway / Metabolic

Reactions among these elements
1. Dihydroxyacetone phosphate + NADH => Glycerol 3-phosphate + NAD; enzyme: Glycerol-3-phosphate dehydrogenase [NAD(+)], cytoplasmic (GPD1)
2. Isopentadecanoyl-CoA + Glycerol 3-phosphate => Coenzyme A + LysoPA(i-15:0/0:0); enzyme: Glycerol-3-phosphate acyltransferase

Proteins
Glycerol-3-phosphate dehydrogenase [NAD(+)], cytoplasmic (GPD1, P21695); 1-Acyl-sn-glycerol-3-phosphate acyltransferase epsilon (AGPAT5, Q9NUQ2); Phosphatidate cytidylyltransferase 2 (CDS2, O95674); CDP-diacylglycerol--glycerol-3-phosphate 3-phosphatidyltransferase, mitochondrial (PGS1, Q32NB8); Phosphatidylglycerophosphatase and protein-tyrosine phosphatase 1 (PTPMT1, Q8WUK0); Cardiolipin synthase (CRLS1, Q9UJA2); Glycerol-3-phosphate acyltransferase

Genes in the diagram
GPAM

Metabolites
(9Z,11Z)-Octadecadienoyl-CoA; CDP-DG(i-15:0/18:2(9Z,11Z)); CDP-DG(i-24:0/a-25:0); Coenzyme A; Cytidine monophosphate; Cytidine triphosphate; Dihydroxyacetone phosphate; Glycerol 3-phosphate; Hydrogen Ion; Isopentadecanoyl-CoA; LysoPA(i-15:0/0:0); NAD; NADH; PG(16:0/16:0); Phosphate; Pyrophosphate; Water

Description
Cardiolipin (CL) is an important component of the inner mitochondrial membrane where it constitutes about 20% of the total lipid composition. It is essential for the optimal function of numerous enzymes that are involved in mitochondrial energy metabolism (Wikipedia). Cardiolipin biosynthesis occurs mainly in the mitochondria, but there also exists an alternative synthesis route for CDP-diacylglycerol that takes place in the endoplasmic reticulum. This second route may supplement this pathway. All membrane-localized enzymes are coloured dark green in the image. First, dihydroxyacetone phosphate (or glycerone phosphate) from glycolysis is used by the cytosolic enzyme glycerol-3-phosphate dehydrogenase [NAD(+)] to synthesize sn-glycerol 3-phosphate. Second, the mitochondrial outer membrane enzyme glycerol-3-phosphate acyltransferase esterifies an acyl-group to the sn-1 position of sn-glycerol 3-phosphate to form 1-acyl-sn-glycerol 3-phosphate (lysophosphatidic acid or LPA). Third, the enzyme 1-acyl-sn-glycerol-3-phosphate acyltransferase converts LPA into phosphatidic acid (PA or 1,2-diacyl-sn-glycerol 3-phosphate) by esterifying an acyl-group to the sn-2 position of the glycerol backbone. PA is then transferred to the inner mitochondrial membrane to continue cardiolipin synthesis. Fourth, magnesium-dependent phosphatidate cytidylyltransferase catalyzes the conversion of PA into CDP-diacylglycerol. Fifth, CDP-diacylglycerol--glycerol-3-phosphate 3-phosphatidyltransferase synthesizes phosphatidylglycerophosphate (PGP). Sixth, phosphatidylglycerophosphatase and protein-tyrosine phosphatase dephosphorylates PGP to form phosphatidylglycerol (PG). Last, cardiolipin synthase catalyzes the synthesis of cardiolipin by transferring a phosphatidyl group from a second CDP-diacylglycerol to PG. It requires a divalent metal cation cofactor.

References
PMID 16678169, PMID 21173190, PMID 22409430, PMID 18238778, PMID 16460752, PMID 24549054, PMID 7772607, PMID 14702039, PMID 17974005